One subsystem of SRR9205982.asm1 (Gibbons-Lab/2021_microbiome_course_data), a genome-scale metabolic model of an organism or community that the file does not name: 4 reactions and 4 genes.
The model file names no subsystems; reactions are grouped by the subsystem or pathway that their identifiers have in BiGG, VMH, KEGG or MetaCyc, so a group may be only a fragment of its pathway.

1. 2-dehydro-3-deoxy-phosphogluconate aldolase, EC 4.1.3.16, 4.1.3.42
   4 Hydroxy 2 oxoglutarate <-> Glyoxylate + Pyruvate  (cytosol)
   Genes: k141_68_101 and k141_68_39
   Rhea 18169, 18170; KEGG R00470; MetaNetX MNXR97219

2. Glyoxylate oxidase
   Glyoxylate + H2O + NAD+ -> 2 H+ + NADH + Oxalate  (cytosol)
   Genes: k141_60_305
   MetaNetX MNXR100304

3. Glycolate oxidase, EC 1.1.3.15
   Glycolate + O2 -> Glyoxylate + Hydrogen peroxide  (cytosol)
   Rhea 25311, 25312; KEGG R00475; MetaNetX MNXR100338

4. (3R)-3-Hydroxybutanoyl-CoA hydro-lyase, EC 4.2.1.55
   (R)-3-Hydroxybutyryl-CoA <-> Crotonoyl-CoA + H2O  (cytosol)
   Genes: k141_47_32
   MetaNetX MNXR94890

Subsystem: Glyoxylate and dicarboxylate metabolism